A KEGG organism pathway
Organism: Trypanosoma brucei gambiense (Eukaryotes > Protists > Euglenozoa > Kinetoplasts)
The steps and any description are KEGG's general ones. This genome's genes are matched to them by orthology.

## Interactions and regulation (reference wiring, genes placed by orthology)
Key: -> activation, -| inhibition, => induced expression, =| repressed expression, --- binding, -+- dissociation, ..> indirect effect, -/- lost interaction, ... state change.
TbgDal_III830 [RAN] --- TbgDal_XI16060 [XPO1]

## Genes
TbgDal_VI2690: hypothetical protein, conserved [K22544; EC 3.1.5.-]
TbgDal_IX8420: hypothetical protein, conserved [K15171]
TbgDal_II3050: transcription initiation protein, putative [K15172]
TbgDal_XI16060: exportin 1, putative [K14290]
TbgDal_III830: GTP-binding nuclear protein rtb2, putative [K07936]
TbgDal_VIII5390: hypothetical protein, conserved [K12195]
TbgDal_XI10810: hypothetical protein, conserved [K12194]
TbgDal_XI2530: hypothetical protein, conserved [K12200]
TbgDal_III3440: katanin, putative [K12196]
TbgDal_IV1230: vacuolar transport protein 4A, putative [K12196]

This pathway is Viral life cycle - HIV-1 - Trypanosoma brucei gambiense.
KEGG pathway tbg03250
Class: Genetic Information Processing > Information processing in viruses
